Pathway: Ubiquinone and other terpenoid-quinone biosynthesis - Bacillus anthracis Vollum
KEGG pathway banv00130
Organism: Bacillus anthracis Vollum (Prokaryotes > Bacteria > Bacilli > Bacillus)
Genes are placed on KEGG's reference pathway by orthology. The organism may not use every step.
Class: Metabolism > Metabolism of cofactors and vitamins

Menaquinone biosynthesis, chorismate (+ polyprenyl-PP) => menaquinol (module M00116, complete in this genome)
1) Chorismate <=> Isochorismate (R01717, EC 5.4.4.2). Catalysed by isochorismate synthase: dhbC (DJ46_1158); menaquinone-specific isochorismate synthase: DJ46_3769.
2) Isochorismate => 2-Succinyl-5-enolpyruvyl-6-hydroxy-3-cyclohexene-1-carboxylate. Isochorismate + 2-Oxoglutarate <=> 2-Succinyl-5-enolpyruvyl-6-hydroxy-3-cyclohexene-1-carboxylate + CO2 (R08165, EC 2.2.1.9). Catalysed by 2-succinyl-5-enolpyruvyl-6-hydroxy-3-cyclohexene-1-carboxylate synthase: menD (DJ46_3768).
3) 2-Succinyl-5-enolpyruvyl-6-hydroxy-3-cyclohexene-1-carboxylate => (1R,6R)-6-Hydroxy-2-succinylcyclohexa-2,4-diene-1-carboxylate. 2-Succinyl-5-enolpyruvyl-6-hydroxy-3-cyclohexene-1-carboxylate <=> (1R,6R)-6-Hydroxy-2-succinylcyclohexa-2,4-diene-1-carboxylate + Pyruvate (R08166, EC 4.2.99.20). Catalysed by 2-succinyl-6-hydroxy-2,4-cyclohexadiene-1-carboxylate synthase: menH (DJ46_3767).
4) (1R,6R)-6-Hydroxy-2-succinylcyclohexa-2,4-diene-1-carboxylate => 2-Succinylbenzoate. 2-Succinylbenzoate + H2O <=> (1R,6R)-6-Hydroxy-2-succinylcyclohexa-2,4-diene-1-carboxylate (R04031, EC 4.2.1.113). Catalysed by o-succinylbenzoate synthase: menC (DJ46_3764).
5) 2-Succinylbenzoate => 2-Succinylbenzoyl-CoA. ATP + 2-Succinylbenzoate + CoA <=> AMP + Diphosphate + 2-Succinylbenzoyl-CoA (R04030, EC 6.2.1.26). Catalysed by o-succinylbenzoate---CoA ligase: menE (DJ46_3765).
6) 2-Succinylbenzoyl-CoA <=> 1,4-Dihydroxy-2-naphthoyl-CoA. 2-Succinylbenzoyl-CoA <=> 1,4-Dihydroxy-2-naphthoyl-CoA + H2O (R07263, EC 4.1.3.36). Catalysed by naphthoate synthase: menB (DJ46_3766).
7) 1,4-Dihydroxy-2-naphthoyl-CoA => 1,4-Dihydroxy-2-naphthoate. 1,4-Dihydroxy-2-naphthoyl-CoA + H2O <=> 1,4-Dihydroxy-2-naphthoate + CoA (R07262, EC 3.1.2.28). Catalysed by 1,4-dihydroxy-2-naphthoyl-CoA hydrolase: DJ46_3829.
8) 1,4-Dihydroxy-2-naphthoate + all-trans-Polyprenyl diphosphate => Demethylmenaquinol. all-trans-Polyprenyl diphosphate + 1,4-Dihydroxy-2-naphthoate <=> Demethylmenaquinol + Diphosphate + CO2 (R10757, EC 2.5.1.74). Catalysed by 1,4-dihydroxy-2-naphthoate polyprenyltransferase: menA (DJ46_3770), menA (DJ46_1938).
9) Demethylmenaquinol => Menaquinol. Demethylmenaquinol + S-Adenosyl-L-methionine <=> Menaquinol + S-Adenosyl-L-homocysteine (R09736, EC 2.1.1.163). Catalysed by demethylmenaquinone methyltransferase / 2-methoxy-6-polyprenyl-1,4-benzoquinol methylase: menG (DJ46_356).

Further reactions
* 2-Methoxy-6-all-trans-polyprenyl-1,4-benzoquinol => 5-Methoxy-2-methyl-3-(all-trans-polyprenyl)benzene-1,4-diol. S-Adenosyl-L-methionine + 2-Methoxy-6-all-trans-polyprenyl-1,4-benzoquinol <=> S-Adenosyl-L-homocysteine + 5-Methoxy-2-methyl-3-(all-trans-polyprenyl)benzene-1,4-diol (R09737, EC 2.1.1.201). Catalysed by demethylmenaquinone methyltransferase / 2-methoxy-6-polyprenyl-1,4-benzoquinol methylase: menG.
* Phylloquinone => Phylloquinol. Phylloquinone + NADH + H+ <=> Phylloquinol + NAD+ (R03816, EC 1.6.5.2). Catalysed by NAD(P)H dehydrogenase (quinone): DJ46_3869, DJ46_2092.
* Menaquinone => Menaquinol. Menaquinone + H+ + NADH <=> Menaquinol + NAD+ (R02964, EC 1.6.5.2). Catalysed by NAD(P)H dehydrogenase (quinone): DJ46_3869, DJ46_2092.
* 3-(4-Hydroxyphenyl)pyruvate => Homogentisate. 3-(4-Hydroxyphenyl)pyruvate + Oxygen <=> Homogentisate + CO2 (R02521, EC 1.13.11.27). Catalysed by 4-hydroxyphenylpyruvate dioxygenase: hppD (DJ46_4646).
* 2-Polyprenyl-6-methoxy-1,4-benzoquinone + S-Adenosyl-L-methionine <=> 2-Polyprenyl-3-methyl-6-methoxy-1,4-benzoquinone + S-Adenosyl-L-homocysteine (R08774). Catalysed by demethylmenaquinone methyltransferase / 2-methoxy-6-polyprenyl-1,4-benzoquinol methylase: menG.

Modules complete in this genome
* Menaquinone biosynthesis, chorismate (+ polyprenyl-PP) => menaquinol (M00116)
